Cardiolipin Biosynthesis CL(20:3(11Z,14Z,17Z)/18:4(6Z,9Z,12Z,15Z)/20:2(11Z,14Z)/16:1(9Z)) (SMP0244173)

Organism: Homo sapiens
Category: Metabolite Pathway / Metabolic

Description
Cardiolipin (CL) is an important component of the inner mitochondrial membrane where it constitutes about 20% of the total lipid composition. It is essential for the optimal function of numerous enzymes that are involved in mitochondrial energy metabolism (Wikipedia). Cardiolipin biosynthesis occurs mainly in the mitochondria, but there also exists an alternative synthesis route for CDP-diacylglycerol that takes place in the endoplasmic reticulum. This second route may supplement this pathway. All membrane-localized enzymes are coloured dark green in the image. First, dihydroxyacetone phosphate (or glycerone phosphate) from glycolysis is used by the cytosolic enzyme glycerol-3-phosphate dehydrogenase [NAD(+)] to synthesize sn-glycerol 3-phosphate. Second, the mitochondrial outer membrane enzyme glycerol-3-phosphate acyltransferase esterifies an acyl-group to the sn-1 position of sn-glycerol 3-phosphate to form 1-acyl-sn-glycerol 3-phosphate (lysophosphatidic acid or LPA). Third, the enzyme 1-acyl-sn-glycerol-3-phosphate acyltransferase converts LPA into phosphatidic acid (PA or 1,2-diacyl-sn-glycerol 3-phosphate) by esterifying an acyl-group to the sn-2 position of the glycerol backbone. PA is then transferred to the inner mitochondrial membrane to continue cardiolipin synthesis. Fourth, magnesium-dependent phosphatidate cytidylyltransferase catalyzes the conversion of PA into CDP-diacylglycerol. Fifth, CDP-diacylglycerol--glycerol-3-phosphate 3-phosphatidyltransferase synthesizes phosphatidylglycerophosphate (PGP). Sixth, phosphatidylglycerophosphatase and protein-tyrosine phosphatase dephosphorylates PGP to form phosphatidylglycerol (PG). Last, cardiolipin synthase catalyzes the synthesis of cardiolipin by transferring a phosphatidyl group from a second CDP-diacylglycerol to PG. It requires a divalent metal cation cofactor.

Reactions among these elements
1. Dihydroxyacetone phosphate + NADH => Glycerol 3-phosphate + NAD; enzyme: Glycerol-3-phosphate dehydrogenase [NAD(+)], cytoplasmic (GPD1)

Proteins
Glycerol-3-phosphate dehydrogenase [NAD(+)], cytoplasmic (GPD1, P21695); 1-Acyl-sn-glycerol-3-phosphate acyltransferase epsilon (AGPAT5, Q9NUQ2); Phosphatidate cytidylyltransferase 2 (CDS2, O95674); CDP-diacylglycerol--glycerol-3-phosphate 3-phosphatidyltransferase, mitochondrial (PGS1, Q32NB8); Phosphatidylglycerophosphatase and protein-tyrosine phosphatase 1 (PTPMT1, Q8WUK0); Cardiolipin synthase (CRLS1, Q9UJA2); Glycerol-3-phosphate acyltransferase

Genes in the diagram
GPAM

Metabolites
Coenzyme A; Cytidine monophosphate; Cytidine triphosphate; Dihydroxyacetone phosphate; Eicosatrienoyl-CoA; Glycerol 3-phosphate; Hydrogen Ion; NAD; NADH; PG(16:0/16:0); Phosphate; Pyrophosphate; Stearidonoyl-CoA; Water

References
PMID 16678169, PMID 21173190, PMID 22409430, PMID 18238778, PMID 16460752, PMID 24549054, PMID 7772607, PMID 14702039, PMID 17974005